1348662.3 (emmamglass/Bacterial_Pathogens_GENRE_Database): Taurine and hypotaurine metabolism
Organism: Corynebacterium argentoratense DSM 44202
3 reactions and 4 genes.
The model file names no subsystems; reactions are grouped by the subsystem or pathway that their identifiers have in BiGG, VMH, KEGG or MetaCyc, so a group may be only a fragment of its pathway.
The model names genes by KEGG entries, such as caz:CARG_01210. These are probably homologs, not this organism's own genes.

1. (5-L-Glutamyl)-Peptide:Taurine 5-Glutamyltransferase, EC 2.3.2.2
   Taurine + (5-L-Glutamyl)-peptide <=> 5-Glutamyl-taurine + Peptide  (cytosol)
   Genes: caz:CARG_01210

2. Acetyl-Coa:Phosphate Acetyltransferase, EC 2.3.1.8
   Phosphate + Acetyl-CoA <=> Acetylphosphate + CoA  (cytosol)
   Genes: caz:CARG_08880

3. Acetate Kinase (Ec:2.7.2.1), EC 2.7.2.15
   ATP + Acetate <=> ADP + Acetylphosphate  (cytosol)
   Genes: caz:CARG_08875 or achr:C2U31_11105

Genes: caz:CARG_01210, caz:CARG_08880, caz:CARG_08875, achr:C2U31_11105